(S)-propane-1,2-diol degradation in an organism or community that the file does not name
Subsystem of GCA_900537995.1 (dienerlab/2026_strain_course), a genome-scale metabolic model of an organism or community that the file does not name. It holds 23 reactions and 5 genes.

- ATP + Acetate <=> ADP + Acetylphosphate in the cytosol. ATP:acetate phosphotransferase (EC 2.7.2.1), encoded by LR027880_1_3042.
- NAD + Ethanol <=> H+ + NADH + Acetaldehyde in the cytosol. Ethanol:NAD+ oxidoreductase (EC 1.1.1.1), encoded by LR027880_1_1262 or LR027880_1_784.
- Phosphate + Propionyl-CoA <=> CoA + Propionyl phosphate in the cytosol. propanoyl-CoA:phosphate propanoyltransferase (EC 2.3.1.222), encoded by LR027880_1_141.
- ATP + Propionate <=> ADP + Propionyl phosphate in the cytosol. ATP:propanoate phosphotransferase (EC 2.7.2.15, 2.7.2.1), encoded by LR027880_1_3042.
- NAD + Glycerol <=> H+ + NADH + D-Glyceraldehyde in the cytosol. Glycerol:NAD+ oxidoreductase (EC 1.1.1.21), encoded by LR027880_1_1262 or LR027880_1_3381 or LR027880_1_784.
- ATP + Butyrate <=> ADP + Butanoylphosphate in the cytosol. ATP:butanoate 1-phosphotransferase (EC 2.7.2.7, 2.7.2.1, 2.7.2.15, 2.7.2.14), no gene assigned.
- NAD + Retinol <=> H+ + NADH + Retinal in the cytosol. Retinol:NAD+ oxidoreductase (EC 1.1.1.1), encoded by LR027880_1_1262 or LR027880_1_784.
- NADH + Mevaldate => NAD + Mevalonic acid in the cytosol. (R)-Mevalonate:NAD+ oxidoreductase (EC 1.1.1.1), encoded by LR027880_1_1262 or LR027880_1_784.
- H+ + NADH + Propanal <=> NAD + Optal in the cytosol. Propane-1,3-diol:NAD+ 1-oxidoreductase (EC 1.1.1.1), encoded by LR027880_1_1262 or LR027880_1_784.
- NAD + 2-phenylethanol <=> H+ + NADH + alpha-Tolualdehyde in the cytosol. Phenylethylalcohol:NAD+ oxidoreductase (EC 1.1.1.1), encoded by LR027880_1_1262 or LR027880_1_784.
- H+ + ATP + Isobutyrate <=> ADP + 2-Methylpropionyl phosphate in the cytosol. ATP:branched-chain-fatty-acid 1-phosphotransferase (EC 2.7.2.7, 2.7.2.1, 2.7.2.15, 2.7.2.14), no gene assigned.
- NAD + Tyrosol <=> H+ + NADH + 4-Hydroxyphenylacetaldehyde in the cytosol. 4-Hydroxyphenylethanol:NAD+ oxidoreductase (EC 1.1.1.1), encoded by LR027880_1_1262 or LR027880_1_784.
- NAD + 5beta-Cholestane-3alpha,7alpha,26-triol <=> H+ + NADH + 3alpha,7alpha-Dihydroxy-5beta-cholestan-26-al in the cytosol. rxn03282 (EC 1.1.1.1), encoded by LR027880_1_1262 or LR027880_1_784.
- NAD + 3,4-Dihydroxyphenylethyleneglycol <=> H+ + NADH + 3,4-Dihydroxymandelaldehyde in the cytosol. 3,4-Dihydroxyphenylethyleneglycol:NAD+ oxidoreductase (EC 1.1.1.1), encoded by LR027880_1_1262 or LR027880_1_784.
- NAD + Isoamyl alcohol <=> H+ + NADH + 3-Methylbutanal in the cytosol. 3-Methylbutanol:NAD(P) oxidoreductase (EC 1.1.1.1), encoded by LR027880_1_1262 or LR027880_1_784.
- NAD + 1-Naphthalenemethanol <=> H+ + NADH + 1-Naphthaldehyde in the cytosol. 1-hydroxymethylnaphthalene:NAD+ oxidoreductase (EC 1.1.1.1), encoded by LR027880_1_1262 or LR027880_1_784.
- NAD + (2-Naphthyl)methanol <=> H+ + NADH + 2-Naphthaldehyde in the cytosol. (2-naphthyl)methanol:NAD+ oxidoreductase (EC 1.1.1.1), encoded by LR027880_1_1262 or LR027880_1_784.
- H+ + NADH + Chloral hydrate => H2O + NAD + Trichloroethanol in the cytosol. Trichloroethanol:NAD+ oxidoreductase (EC 1.1.1.1), encoded by LR027880_1_1262 or LR027880_1_784.
- H+ + NADH + Aldophosphamide <=> NAD + Alcophosphamide in the cytosol. alcophosphamide:NAD+ oxidoreductase (EC 1.1.1.1), encoded by LR027880_1_1262 or LR027880_1_784.
- NAD + 2-Phenyl-1,3-propanediol monocarbamate <=> H+ + NADH + 3-Carbamoyl-2-phenylpropionaldehyde in the cytosol. 2-phenyl-1,3-propanediol monocarbamate:NAD+ oxidoreductase (EC 1.1.1.1), encoded by LR027880_1_1262 or LR027880_1_784.
- NAD + 4-Hydroxy-5-phenyltetrahydro-1,3-oxazin-2-one <=> H+ + NADH + 5-Phenyl-1,3-oxazinane-2,4-dione in the cytosol. 4-hydroxy-5-phenyltetrahydro-1,3-oxazin-2-one:NAD+ oxidoreductase (EC 1.1.1.1), encoded by LR027880_1_1262 or LR027880_1_784.
- NAD + trans-3-Chloro-2-propene-1-ol <=> H+ + NADH + 3-Chloroallyl aldehyde in the cytosol. trans-3-Chloro-2-propene-1-ol:NAD+ oxidoreductase (EC 1.1.1.1), encoded by LR027880_1_1262 or LR027880_1_784.
- NAD + cis-3-Chloro-2-propene-1-ol <=> H+ + NADH + cis-3-Chloroallyl aldehyde in the cytosol. cis-3-Chloro-2-propene-1-ol:NAD+ oxidoreductase (EC 1.1.1.1), encoded by LR027880_1_1262 or LR027880_1_784.

Genes: LR027880_1_3042, LR027880_1_1262, LR027880_1_784, LR027880_1_141, LR027880_1_3381